The Consensus Genome-Scale Metabolic Model of Yeast (hongzhonglu/digital_cell_course): Lysine metabolism
Organism: Saccharomyces cerevisiae S288C
9 reactions and 13 genes.

1. 2-aminoadipate transaminase, EC 2.6.1.39, 2.6.1.57, 2.6.1.7
   2-oxoadipic acid + L-glutamate ⇌ 2-oxoglutarate + L-2-aminoadipate  (cytoplasm)
   Genes: YER152C or ARO8 [YGL202W] or BNA3 [YJL060W]
   Evidence: PMID 10714900, 19342587

2. L-aminoadipate-semialdehyde dehydrogenase (NADPH), EC 1.2.1.31, 1.2.1.95, 2.7.8.7
   ATP + H+ + L-2-aminoadipate + NADPH → AMP + diphosphate + L-allysine + NADP(+)  (cytoplasm)
   Genes: LYS2 [YBR115C] and LYS5 [YGL154C]
   Evidence: PMID 3928261

3. saccharopine dehydrogenase (NADP, L-glutamate forming), EC 1.5.1.10
   H+ + L-allysine + L-glutamate + NADPH → H2O + L-saccharopine + NADP(+)  (cytoplasm)
   Genes: LYS9 [YNR050C]
   Evidence: PMID 3123231

4. saccharopine dehydrogenase (NAD, L-lysine forming), EC 1.5.1.7
   H2O + L-saccharopine + NAD → 2-oxoglutarate + H+ + L-lysine + NADH  (cytoplasm)
   Genes: LYS1 [YIR034C]
   Evidence: PMID 3928261

5. 2-methylcitrate dehydratase, EC 4.2.1.36
   homocitrate ⇌ but-1-ene-1,2,4-tricarboxylic acid + H2O  (mitochondrion)
   Genes: LYS4 [YDR234W]
   Evidence: PMID 5908136
   Note: MetaNetX ID curated (PR #220)

6. homoacontinate hydratase, EC 4.2.1.36
   but-1-ene-1,2,4-tricarboxylic acid + H2O ⇌ homoisocitrate  (mitochondrion)
   Genes: ACO2 [YJL200C] or LYS4 [YDR234W]
   Evidence: PMID 2507177

7. homoisocitrate dehydrogenase, EC 1.1.1.87
   homoisocitrate + NAD → 2-oxoadipic acid + carbon dioxide + NADH  (mitochondrion)
   Genes: LYS12 [YIL094C]
   Evidence: PMID 10714900
   Note: model.S(606,430) curated (PR #222)

8. S-Adenosyl-L-methionine:histone-L-lysine N6-methyltransferase, EC 2.1.1.43
   S-adenosyl-L-methionine + L-lysine-[histone] ⇌ H+ + S-adenosyl-L-homocysteine + N6-methyl-L-lysine-[histone]  (nucleus)
   Genes: SET1 [YHR119W] or DOT1 [YDR440W] or SET2 [YJL168C]
   Note: added after new annotation (PR #142)

9. citrate hydroxymutase, EC 4.2.1.-
   citrate ⇌ isocitrate  (mitochondrion)
   Genes: ACO2 [YJL200C]
   Note: added after new annotation (PR #142)

Genes: YER152C, ARO8, BNA3, LYS4, ACO2, LYS12, LYS2, LYS5, LYS1, LYS9, SET1, DOT1, SET2